One subsystem of SRR9221955.asm1 (Gibbons-Lab/2021_microbiome_course_data), a genome-scale metabolic model of an organism or community that the file does not name: 107 reactions and 21 genes.
The model file names no subsystems; reactions are grouped by the subsystem or pathway that their identifiers have in BiGG, VMH, KEGG or MetaCyc, so a group may be only a fragment of its pathway.

1. Acyl-(acyl carrier protein):phosphate acyltransferase (C12:0)
   Dodecanoyl-ACP (n-C12:0ACP) + H+ + Phosphate → Acyl carrier protein + Dodecanoly-phosphate (n-C12:0)  (cytosol)
   Genes: k79_119_39 or (k79_119_39 and k79_179_15)

2. Acyl-phosphate:glycerol-3-phosphate acyltransferase (C12:0)
   Dodecanoly-phosphate (n-C12:0) + Glycerol 3-phosphate → 1-dodecanoyl-sn-glycerol 3-phosphate + H+ + Phosphate  (cytosol)
   Genes: k79_74_59

3. 1-tetradecanoyl-sn-glycerol 3-phosphate O-acyltransferase (n-C12:0), EC 2.3.1.51
   1-dodecanoyl-sn-glycerol 3-phosphate + Dodecanoyl-ACP (n-C12:0ACP) → Acyl carrier protein + 1,2-didodecanoyl-sn-glycerol 3-phosphate  (cytosol)
   Genes: k79_119_105

4. CDP-diacylglycerol synthetase (n-C12:0), EC 2.7.7.41
   CTP + H+ + 1,2-didodecanoyl-sn-glycerol 3-phosphate → CDP-1,2-didodecanoylglycerol + Diphosphate  (cytosol)
   Genes: k79_56_50

5. Phosphatidylglycerol synthase (n-C12:0), EC 2.7.8.5
   CDP-1,2-didodecanoylglycerol + Glycerol 3-phosphate → CMP + H+ + Phosphatidylglycerophosphate (didodecanoyl, n-C12:0)  (cytosol)
   Genes: k79_80_30

6. Phosphatidylglycerol phosphate phosphatase (n-C14:0), EC 3.1.3.27
   H2O + Phosphatidylglycerophosphate (didodecanoyl, n-C12:0) → Phosphatidylglycerol (didodecanoyl, n-C12:0) + Phosphate  (cytosol)
   Genes: k79_171_1

7. Phosphatidylserine syntase (n-C12:0), EC 2.7.8.8
   CDP-1,2-didodecanoylglycerol + L-Serine → CMP + H+ + Phosphatidylserine (didodecanoyl, n-C12:0)  (cytosol)

8. Phosphatidylserine decarboxylase (n-C12:0), EC 4.1.1.65
   H+ + Phosphatidylserine (didodecanoyl, n-C12:0) → CO2 + Phosphatidylethanolamine (didodecanoyl, n-C12:0)  (cytosol)

9. Phosphatidate phosphatase (n-C12:0)
   H2O + 1,2-didodecanoyl-sn-glycerol 3-phosphate → 1,2-Diacyl-sn-glycerol (didodecanoyl, n-C12:0) + Phosphate  (cytosol)
   Genes: k79_171_1

10. Diacylglycerol kinase (n-C12:0)
   1,2-Diacyl-sn-glycerol (didodecanoyl, n-C12:0) + ATP → ADP + H+ + 1,2-didodecanoyl-sn-glycerol 3-phosphate  (cytosol)
   Genes: k79_74_52

11. Acyl-(acyl carrier protein):phosphate acyltransferase (C14:1)
   H+ + Phosphate + Cis-tetradec-7-enoyl-[acyl-carrier protein] (n-C14:1) → Acyl carrier protein + Tetradecanoyl-phosphate (n-C14:1)  (cytosol)
   Genes: k79_119_39 or (k79_119_39 and k79_179_15)

12. Acyl-phosphate:glycerol-3-phosphate acyltransferase (C14:1)
   Glycerol 3-phosphate + Tetradecanoyl-phosphate (n-C14:1) → 1-tetradec-7-enoyl-sn-glycerol 3-phosphate + H+ + Phosphate  (cytosol)
   Genes: k79_74_59

13. 1-tetradec-7-enoyl-sn-glycerol 3-phosphate O-acyltransferase (n-C14:1), EC 2.3.1.51
   1-tetradec-7-enoyl-sn-glycerol 3-phosphate + Cis-tetradec-7-enoyl-[acyl-carrier protein] (n-C14:1) → Acyl carrier protein + 1,2-ditetradec-7-enoyl-sn-glycerol 3-phosphate  (cytosol)
   Genes: k79_119_105

14. CDP-diacylglycerol synthetase (n-C14:1), EC 2.7.7.41
   CTP + H+ + 1,2-ditetradec-7-enoyl-sn-glycerol 3-phosphate → CDP-1,2-ditetradec-7-enoylglycerol + Diphosphate  (cytosol)
   Genes: k79_56_50

15. Phosphatidylglycerol synthase (n-C14:1)
   CDP-1,2-ditetradec-7-enoylglycerol + Glycerol 3-phosphate → CMP + H+ + Phosphatidylglycerophosphate (ditetradec-7-enoyl, n-C14:1)  (cytosol)
   Genes: k79_80_30

16. Phosphatidylglycerol phosphate phosphatase (n-C14:1)
   H2O + Phosphatidylglycerophosphate (ditetradec-7-enoyl, n-C14:1) → Phosphatidylglycerol (ditetradec-7-enoyl, n-C14:1) + Phosphate  (cytosol)
   Genes: k79_171_1

17. Phosphatidylserine syntase (n-C14:1)
   CDP-1,2-ditetradec-7-enoylglycerol + L-Serine → CMP + H+ + Phosphatidylserine (ditetradec-7-enoyl, n-C14:1)  (cytosol)

18. Phosphatidylserine decarboxylase (n-C14:1)
   H+ + Phosphatidylserine (ditetradec-7-enoyl, n-C14:1) → CO2 + Phosphatidylethanolamine (ditetradec-7-enoyl, n-C14:1)  (cytosol)

19. Phosphatidate phosphatase (n-C14:1)
   H2O + 1,2-ditetradec-7-enoyl-sn-glycerol 3-phosphate → 1,2-Diacyl-sn-glycerol (ditetradec-7-enoyl, n-C14:1) + Phosphate  (cytosol)
   Genes: k79_171_1

20. Diacylglycerol kinase (n-C14:1)
   1,2-Diacyl-sn-glycerol (ditetradec-7-enoyl, n-C14:1) + ATP → ADP + H+ + 1,2-ditetradec-7-enoyl-sn-glycerol 3-phosphate  (cytosol)
   Genes: k79_74_52

21. Acyl-(acyl carrier protein):phosphate acyltransferase (C16:1)
   H+ + Cis-hexadec-9-enoyl-[acyl-carrier protein] (n-C16:1) + Phosphate → Acyl carrier protein + Hexadecanoyl-phosphate (n-C16:1)  (cytosol)
   Genes: k79_119_39 or (k79_119_39 and k79_179_15)

22. Acyl-phosphate:glycerol-3-phosphate acyltransferase (C16:1)
   Glycerol 3-phosphate + Hexadecanoyl-phosphate (n-C16:1) → 1-hexadec-9-enoyl-sn-glycerol 3-phosphate + H+ + Phosphate  (cytosol)
   Genes: k79_74_59

23. 1-hexadec-7-enoyl-sn-glycerol 3-phosphate O-acyltransferase (n-C16:1), EC 2.3.1.51
   1-hexadec-9-enoyl-sn-glycerol 3-phosphate + Cis-hexadec-9-enoyl-[acyl-carrier protein] (n-C16:1) → Acyl carrier protein + 1,2-dihexadec-9-enoyl-sn-glycerol 3-phosphate  (cytosol)
   Genes: k79_119_105

24. CDP-diacylglycerol synthetase (n-C16:1), EC 2.7.7.41
   CTP + H+ + 1,2-dihexadec-9-enoyl-sn-glycerol 3-phosphate → CDP-1,2-dihexadec-9-enoylglycerol + Diphosphate  (cytosol)
   Genes: k79_56_50

25. Phosphatidylglycerol synthase (n-C16:1), EC 2.7.8.5
   CDP-1,2-dihexadec-9-enoylglycerol + Glycerol 3-phosphate → CMP + H+ + Phosphatidylglycerophosphate (dihexadec-9-enoyl, n-C16:1)  (cytosol)
   Genes: k79_80_30

26. Phosphatidylglycerol phosphate phosphatase (n-C16:1), EC 3.1.3.27
   H2O + Phosphatidylglycerophosphate (dihexadec-9-enoyl, n-C16:1) → Phosphatidylglycerol (dihexadec-9-enoyl, n-C16:1) + Phosphate  (cytosol)
   Genes: k79_171_1

27. Phosphatidylserine syntase (n-C16:1), EC 2.7.8.8
   CDP-1,2-dihexadec-9-enoylglycerol + L-Serine → CMP + H+ + Phosphatidylserine (dihexadec-9-enoyl, n-C16:1)  (cytosol)

28. Phosphatidylserine decarboxylase (n-C16:1), EC 4.1.1.65
   H+ + Phosphatidylserine (dihexadec-9-enoyl, n-C16:1) → CO2 + Phosphatidylethanolamine (dihexadec-9enoyl, n-C16:1)  (cytosol)

29. Phosphatidate phosphatase (n-C16:1)
   H2O + 1,2-dihexadec-9-enoyl-sn-glycerol 3-phosphate → 1,2-Diacyl-sn-glycerol (dihexadec-9-enoyl, n-C16:1) + Phosphate  (cytosol)
   Genes: k79_171_1

30. Diacylglycerol kinase (n-C16:1)
   1,2-Diacyl-sn-glycerol (dihexadec-9-enoyl, n-C16:1) + ATP → ADP + H+ + 1,2-dihexadec-9-enoyl-sn-glycerol 3-phosphate  (cytosol)
   Genes: k79_74_52

31. Aldose reductase (acetol)
   Acetol cytosol + H+ + NADH → (R)-Propane-1,2-diol + NAD+  (cytosol)
   Genes: k79_56_30

32. Glycerol 3 phosphate dehydrogenase  NAD, EC 1.1.1.8, 1.1.1.94
   Dihydroxyacetone phosphate + H+ + NADH ⇌ Glycerol 3-phosphate + NAD+  (cytosol)
   Genes: k79_119_80 or k79_30_41

33. Glycerol-3-phosphate acyltransferase (C12:0), EC 2.3.1.15
   Dodecanoyl-ACP (n-C12:0ACP) + Glycerol 3-phosphate → 1-dodecanoyl-sn-glycerol 3-phosphate + Acyl carrier protein  (cytosol)
   Genes: k79_119_39 or k79_179_15

34. Glycerol-3-phosphate acyltransferase (C14:1), EC 2.3.1.15
   Glycerol 3-phosphate + Cis-tetradec-7-enoyl-[acyl-carrier protein] (n-C14:1) → 1-tetradec-7-enoyl-sn-glycerol 3-phosphate + Acyl carrier protein  (cytosol)
   Genes: k79_179_15

35. Glycerol-3-phosphate acyltransferase (C16:1), EC 2.3.1.15
   Glycerol 3-phosphate + Cis-hexadec-9-enoyl-[acyl-carrier protein] (n-C16:1) → 1-hexadec-9-enoyl-sn-glycerol 3-phosphate + Acyl carrier protein  (cytosol)
   Genes: k79_119_39 or k79_179_15

36. Phosphatidylglycerol synthase (n-C14:0)
   CDP-1,2-ditetradecanoylglycerol + Glycerol 3-phosphate → CMP + H+ + Phosphatidylglycerophosphate (ditetradecanoyl, n-C14:0)  (cytosol)
   Genes: k79_80_30

37. Phosphatidylglycerol phosphate phosphatase (n-C14:0)
   H2O + Phosphatidylglycerophosphate (ditetradecanoyl, n-C14:0) → Phosphatidylglycerol (ditetradecanoyl, n-C14:0) + Phosphate  (cytosol)
   Genes: k79_171_1

38. Phosphatidylglycerol synthase (n-C16:0), EC 2.7.8.5
   CDP-1,2-dihexadecanoylglycerol + Glycerol 3-phosphate → CMP + H+ + Phosphatidylglycerophosphate (dihexadecanoyl, n-C16:0)  (cytosol)
   Genes: k79_80_30

39. Phosphatidylglycerol phosphate phosphatase (n-C16:0), EC 3.1.3.27
   H2O + Phosphatidylglycerophosphate (dihexadecanoyl, n-C16:0) → Phosphatidylglycerol (dihexadecanoyl, n-C16:0) + Phosphate  (cytosol)
   Genes: k79_171_1

40. Cardiolipin synthase (n-C16:0)
   2 Phosphatidylglycerol (dihexadecanoyl, n-C16:0) ⇌ Cardiolipin (tetrahexadecanoyl, n-C16:0) + Glycerol  (cytosol)
   Genes: k79_0_29 or k79_134_19

41. Phosphatidylglycerol synthase (n-C18:0), EC 2.7.8.5
   CDP-1,2-dioctadecanoylglycerol + Glycerol 3-phosphate → CMP + H+ + Phosphatidylglycerophosphate (dioctadecanoyl, n-C18:0)  (cytosol)
   Genes: k79_80_30

42. Phosphatidylglycerol phosphate phosphatase (n-C18:0), EC 3.1.3.27
   H2O + Phosphatidylglycerophosphate (dioctadecanoyl, n-C18:0) → Phosphatidylglycerol (dioctadecanoyl, n-C18:0) + Phosphate  (cytosol)
   Genes: k79_171_1

43. Phosphatidylglycerol synthase (n-C18:1), EC 2.7.8.5
   CDP-1,2-dioctadec-11-enoylglycerol + Glycerol 3-phosphate → CMP + H+ + Phosphatidylglycerophosphate (dioctadec-11-enoyl, n-C18:1)  (cytosol)
   Genes: k79_80_30

44. Phosphatidylglycerol phosphate phosphatase (n-C18:1), EC 3.1.3.27
   H2O + Phosphatidylglycerophosphate (dioctadec-11-enoyl, n-C18:1) → Phosphatidylglycerol (dioctadec-11-enoyl, n-C18:1) + Phosphate  (cytosol)
   Genes: k79_171_1

45. Glycerophosphodiester phosphodiesterase (Glycerophosphocholine), EC 3.1.4.2, 3.1.4.46
   Sn-Glycero-3-phosphocholine + H2O → Choline + Glycerol 3-phosphate + H+  (cytosol)
   Genes: k79_126_11 or k79_88_17

46. Glycerophosphodiester phosphodiesterase (Glycerophosphocholine), EC 3.1.4.2, 3.1.4.46
   Sn-Glycero-3-phosphocholine + H2O → Choline + Glycerol 3-phosphate + H+  (periplasm)
   Genes: k79_88_17

47. Glycerophosphodiester phosphodiesterase (Glycerophosphoserine), EC 3.1.4.46
   Glycerophosphoserine + H2O → Glycerol 3-phosphate + H+ + L-Serine  (cytosol)
   Genes: k79_126_11 or k79_88_17

48. Glycerophosphodiester phosphodiesterase (Glycerophosphoserine), EC 3.1.4.46
   Glycerophosphoserine + H2O → Glycerol 3-phosphate + H+ + L-Serine  (periplasm)
   Genes: k79_88_17

49. Glycerophosphodiester phosphodiesterase (Glycerophosphoglycerol), EC 3.1.4.46
   Glycerophosphoglycerol + H2O → Glycerol 3-phosphate + Glycerol + H+  (cytosol)
   Genes: k79_126_11 or k79_88_17

50. Glycerophosphodiester phosphodiesterase (Glycerophosphoinositol), EC 3.1.4.44
   Sn-Glycero-3-phospho-1-inositol + H2O → Glycerol 3-phosphate + H+ + Myo-Inositol  (cytosol)
   Genes: k79_104_21 or k79_126_11 or k79_88_17

51. Glycerophosphodiester phosphodiesterase (Glycerophosphoinositol), EC 3.1.4.44
   Sn-Glycero-3-phospho-1-inositol + H2O → Glycerol 3-phosphate + H+ + Myo-Inositol  (periplasm)
   Genes: k79_88_17

52. Lysophospholipase L2 (2-acylglycerophosphotidate, n-C14:1), EC 3.1.1.5
   2-tetradec-7-enoyl-sn-glycerol 3-phosphate + H2O → Glycerol 3-phosphate + 2 H+ + Tetradecenoate (n-C14:1)  (cytosol)

53. Lysophospholipase L2 (2-acylglycerophosphotidate, n-C16:1)
   2-hexadec-9-enoyl-sn-glycerol 3-phosphate + H2O → Glycerol 3-phosphate + 2 H+ + Hexadecenoate (n-C16:1)  (cytosol)

54. Lysophospholipase L2 (2-acylglycerophosphoethanolamine, n-C14:1)
   2-Acyl-sn-glycero-3-phosphoethanolamine (n-C14:1) + H2O → Sn-Glycero-3-phosphoethanolamine + H+ + Tetradecenoate (n-C14:1)  (cytosol)

55. Glycerophosphodiester phosphodiesterase (Glycerophosphoethanolamine), EC 3.1.4.2, 3.1.4.46
   Sn-Glycero-3-phosphoethanolamine + H2O → Ethanolamine + Glycerol 3-phosphate + H+  (cytosol)
   Genes: k79_126_11 or k79_88_17

56. Lysophospholipase L2 (2-acylglycerophosphoethanolamine, n-C16:1)
   2-Acyl-sn-glycero-3-phosphoethanolamine (n-C16:1) + H2O → Sn-Glycero-3-phosphoethanolamine + H+ + Hexadecenoate (n-C16:1)  (cytosol)

57. Phosphatidylglycerol phosphate phosphatase (periplasm, n-C14:0), EC 3.1.3.27
   H2O + Phosphatidylglycerophosphate (didodecanoyl, n-C12:0) → Phosphatidylglycerol (didodecanoyl, n-C12:0) + Phosphate  (periplasm)
   Genes: k79_171_1

58. Cardiolipin synthase (periplasmic, n-C12:0)
   2 Phosphatidylglycerol (didodecanoyl, n-C12:0) ⇌ Cardiolipin (tetradodecanoyl, n-C12:0) + Glycerol  (periplasm)
   Genes: k79_0_29 or k79_134_19 or k79_159_14 or k79_24_30

59. Cardiolipin hydrolase (periplasm, n-C12:0)
   Cardiolipin (tetradodecanoyl, n-C12:0) + H2O → H+ + 1,2-didodecanoyl-sn-glycerol 3-phosphate + Phosphatidylglycerol (didodecanoyl, n-C12:0)  (periplasm)

60. Phosphatidate phosphatase (periplasmic, n-C12:0)
   H2O + 1,2-didodecanoyl-sn-glycerol 3-phosphate → 1,2-Diacyl-sn-glycerol (didodecanoyl, n-C12:0) + Phosphate  (periplasm)
   Genes: k79_171_1

61. Phospholipase A2 (phosphatidylglycerol, n-C12:0) (periplasm)
   H2O + Phosphatidylglycerol (didodecanoyl, n-C12:0) → 1-Acyl-sn-glycero-3-phosphoglycerol (n-C12:0) + Dodecanoate (n-C12:0) + H+  (periplasm)

62. Lysophospholipase L1 (2-acylglycerophosphoglycerol, n-C12:0) (periplasm)
   1-Acyl-sn-glycero-3-phosphoglycerol (n-C12:0) + H2O → Dodecanoate (n-C12:0) + Glycerophosphoglycerol + H+  (periplasm)

63. Glycerophosphodiester phosphodiesterase (Glycerophosphoglycerol), EC 3.1.4.46
   Glycerophosphoglycerol + H2O → Glycerol 3-phosphate + Glycerol + H+  (periplasm)
   Genes: k79_88_17

64. Cardiolipin synthase (periplasmic, n-C14:0)
   2 Phosphatidylglycerol (ditetradecanoyl, n-C14:0) ⇌ Cardiolipin (tetratetradecanoyl, n-C14:0) + Glycerol  (periplasm)
   Genes: k79_0_29 or k79_134_19 or k79_159_14 or k79_24_30

65. Cardiolipin hydrolase (periplasm, n-C14:0)
   Cardiolipin (tetratetradecanoyl, n-C14:0) + H2O → H+ + 1,2-ditetradecanoyl-sn-glycerol 3-phosphate + Phosphatidylglycerol (ditetradecanoyl, n-C14:0)  (periplasm)

66. Phosphatidate phosphatase (periplasmic, n-C14:0)
   H2O + 1,2-ditetradecanoyl-sn-glycerol 3-phosphate → 1,2-Diacyl-sn-glycerol (ditetradecanoyl, n-C14:0) + Phosphate  (periplasm)
   Genes: k79_171_1

67. Cardiolipin synthase (periplasmic, n-C14:1)
   2 Phosphatidylglycerol (ditetradec-7-enoyl, n-C14:1) ⇌ Cardiolipin (tetratetradec-7-enoyl, n-C14:1) + Glycerol  (periplasm)
   Genes: k79_0_29 or k79_134_19 or k79_159_14 or k79_24_30

68. Cardiolipin hydrolase (periplasm, n-C14:1)
   Cardiolipin (tetratetradec-7-enoyl, n-C14:1) + H2O → H+ + 1,2-ditetradec-7-enoyl-sn-glycerol 3-phosphate + Phosphatidylglycerol (ditetradec-7-enoyl, n-C14:1)  (periplasm)

69. Phosphatidate phosphatase (periplasmic, n-C14:1)
   H2O + 1,2-ditetradec-7-enoyl-sn-glycerol 3-phosphate → 1,2-Diacyl-sn-glycerol (ditetradec-7-enoyl, n-C14:1) + Phosphate  (periplasm)
   Genes: k79_171_1

70. Phospholipase A1 (phosphatidate, n-C14:1) (periplasm), EC 3.1.1.32
   H2O + 1,2-ditetradec-7-enoyl-sn-glycerol 3-phosphate → 2-tetradec-7-enoyl-sn-glycerol 3-phosphate + Tetradecenoate (n-C14:1)  (periplasm)

71. Cardiolipin synthase (periplasmic, n-C16:0)
   2 Phosphatidylglycerol (dihexadecanoyl, n-C16:0) ⇌ Cardiolipin (tetrahexadecanoyl, n-C16:0) + Glycerol  (periplasm)
   Genes: k79_0_29 or k79_134_19 or k79_159_14 or k79_24_30

72. Cardiolipin hydrolase (periplasm, n-C16:0)
   Cardiolipin (tetrahexadecanoyl, n-C16:0) + H2O → H+ + 1,2-dihexadecanoyl-sn-glycerol 3-phosphate + Phosphatidylglycerol (dihexadecanoyl, n-C16:0)  (periplasm)

73. Phosphatidate phosphatase (periplasmic, n-C16:0), EC 3.1.3.4
   H2O + 1,2-dihexadecanoyl-sn-glycerol 3-phosphate → 1,2-Diacyl-sn-glycerol (dihexadecanoyl, n-C16:0) + Phosphate  (periplasm)
   Genes: k79_171_1

74. Cardiolipin synthase (periplasmic, n-C16:1)
   2 Phosphatidylglycerol (dihexadec-9-enoyl, n-C16:1) ⇌ Cardiolipin (tetrahexadec-9-enoyl, n-C16:1) + Glycerol  (periplasm)
   Genes: k79_0_29 or k79_134_19 or k79_159_14 or k79_24_30

75. Cardiolipin hydrolase (periplasm, n-C16:1)
   Cardiolipin (tetrahexadec-9-enoyl, n-C16:1) + H2O → H+ + 1,2-dihexadec-9-enoyl-sn-glycerol 3-phosphate + Phosphatidylglycerol (dihexadec-9-enoyl, n-C16:1)  (periplasm)

76. Phosphatidate phosphatase (periplasmic, n-C16:1)
   H2O + 1,2-dihexadec-9-enoyl-sn-glycerol 3-phosphate → 1,2-Diacyl-sn-glycerol (dihexadec-9-enoyl, n-C16:1) + Phosphate  (periplasm)
   Genes: k79_171_1

77. Phospholipase A1 (phosphatidate, n-C16:1) (periplasm)
   H2O + 1,2-dihexadec-9-enoyl-sn-glycerol 3-phosphate → 2-hexadec-9-enoyl-sn-glycerol 3-phosphate + Hexadecenoate (n-C16:1)  (periplasm)

78. Cardiolipin synthase (periplasmic, n-C18:0)
   2 Phosphatidylglycerol (dioctadecanoyl, n-C18:0) ⇌ Cardiolipin (tetraoctadecanoyl, n-C18:0) + Glycerol  (periplasm)
   Genes: k79_0_29 or k79_134_19 or k79_159_14 or k79_24_30

79. Cardiolipin hydrolase (periplasm, n-C18:0)
   Cardiolipin (tetraoctadecanoyl, n-C18:0) + H2O → H+ + 1,2-dioctadecanoyl-sn-glycerol 3-phosphate + Phosphatidylglycerol (dioctadecanoyl, n-C18:0)  (periplasm)

80. Phosphatidate phosphatase (periplasmic, n-C18:0)
   H2O + 1,2-dioctadecanoyl-sn-glycerol 3-phosphate → 1,2-Diacyl-sn-glycerol (dioctadecanoyl, n-C18:0) + Phosphate  (periplasm)
   Genes: k79_171_1

81. Cardiolipin synthase (periplasmic, n-C18:1)
   2 Phosphatidylglycerol (dioctadec-11-enoyl, n-C18:1) ⇌ Cardiolipin (tetraoctadec-11-enoyl, n-C18:1) + Glycerol  (periplasm)
   Genes: k79_0_29 or k79_134_19 or k79_159_14 or k79_24_30

82. Cardiolipin hydrolase (periplasm, n-C18:1)
   Cardiolipin (tetraoctadec-11-enoyl, n-C18:1) + H2O → H+ + 1,2-dioctadec-11-enoyl-sn-glycerol 3-phosphate + Phosphatidylglycerol (dioctadec-11-enoyl, n-C18:1)  (periplasm)

83. Phosphatidate phosphatase (periplasmic, n-C18:1)
   H2O + 1,2-dioctadec-11-enoyl-sn-glycerol 3-phosphate → 1,2-Diacyl-sn-glycerol (dioctadec-11-enoyl, n-C18:1) + Phosphate  (periplasm)
   Genes: k79_171_1

84. Phosphatidylglycerol phosphate phosphatase (periplasm, n-C14:0)
   H2O + Phosphatidylglycerophosphate (ditetradecanoyl, n-C14:0) → Phosphatidylglycerol (ditetradecanoyl, n-C14:0) + Phosphate  (periplasm)
   Genes: k79_171_1

85. Phosphatidylglycerol phosphate phosphatase (periplasm, n-C14:1)
   H2O + Phosphatidylglycerophosphate (ditetradec-7-enoyl, n-C14:1) → Phosphatidylglycerol (ditetradec-7-enoyl, n-C14:1) + Phosphate  (periplasm)
   Genes: k79_171_1

86. Phosphatidylglycerol phosphate phosphatase (periplasm, n-C16:0), EC 3.1.3.27
   H2O + Phosphatidylglycerophosphate (dihexadecanoyl, n-C16:0) → Phosphatidylglycerol (dihexadecanoyl, n-C16:0) + Phosphate  (periplasm)
   Genes: k79_171_1

87. Phosphatidylglycerol phosphate phosphatase (periplasm, n-C16:1), EC 3.1.3.27
   H2O + Phosphatidylglycerophosphate (dihexadec-9-enoyl, n-C16:1) → Phosphatidylglycerol (dihexadec-9-enoyl, n-C16:1) + Phosphate  (periplasm)
   Genes: k79_171_1

88. Phosphatidylglycerol phosphate phosphatase (periplasm, n-C18:0), EC 3.1.3.27
   H2O + Phosphatidylglycerophosphate (dioctadecanoyl, n-C18:0) → Phosphatidylglycerol (dioctadecanoyl, n-C18:0) + Phosphate  (periplasm)
   Genes: k79_171_1

89. Phosphatidylglycerol phosphate phosphatase (periplasm, n-C18:1), EC 3.1.3.27
   H2O + Phosphatidylglycerophosphate (dioctadec-11-enoyl, n-C18:1) → Phosphatidylglycerol (dioctadec-11-enoyl, n-C18:1) + Phosphate  (periplasm)
   Genes: k79_171_1

90. Phospholipase A1 (phosphatidylethanolamine, n-C14:1) (periplasm)
   H2O + Phosphatidylethanolamine (ditetradec-7-enoyl, n-C14:1) → 2-Acyl-sn-glycero-3-phosphoethanolamine (n-C14:1) + H+ + Tetradecenoate (n-C14:1)  (periplasm)

91. Phospholipase A1 (phosphatidylethanolamine, n-C16:1) (periplasm)
   H2O + Phosphatidylethanolamine (dihexadec-9enoyl, n-C16:1) → 2-Acyl-sn-glycero-3-phosphoethanolamine (n-C16:1) + H+ + Hexadecenoate (n-C16:1)  (periplasm)

92. Phospholipase A2 (phosphatidylethanolamine, n-C12:0) (periplasm)
   H2O + Phosphatidylethanolamine (didodecanoyl, n-C12:0) → 1-Acyl-sn-glycero-3-phosphoethanolamine (n-C12:0) + Dodecanoate (n-C12:0) + H+  (periplasm)

93. Lysophospholipase L1 (2-acylglycerophosphoethanolamine, n-C12:0) (periplasm)
   1-Acyl-sn-glycero-3-phosphoethanolamine (n-C12:0) + H2O → Dodecanoate (n-C12:0) + Sn-Glycero-3-phosphoethanolamine + H+  (periplasm)

94. Glycerophosphodiester phosphodiesterase (Glycerophosphoethanolamine), EC 3.1.4.2, 3.1.4.46
   Sn-Glycero-3-phosphoethanolamine + H2O → Ethanolamine + Glycerol 3-phosphate + H+  (periplasm)
   Genes: k79_88_17

95. Sulfite reductase
   5 H+ + 3 NADH + Sulfite → 3 H2O + Hydrogen sulfide + 3 NAD+  (cytosol)
   Genes: k79_87_87 and k79_87_88 and k79_87_89

96. Diacylglycerol kinase (n-C14:0)
   1,2-Diacyl-sn-glycerol (ditetradecanoyl, n-C14:0) + ATP → ADP + H+ + 1,2-ditetradecanoyl-sn-glycerol 3-phosphate  (cytosol)
   Genes: k79_74_52

97. CDP-diacylglycerol synthetase (n-C14:0), EC 2.7.7.41
   CTP + H+ + 1,2-ditetradecanoyl-sn-glycerol 3-phosphate → CDP-1,2-ditetradecanoylglycerol + Diphosphate  (cytosol)
   Genes: k79_56_50

98. Phosphatidate phosphatase (n-C14:0)
   H2O + 1,2-ditetradecanoyl-sn-glycerol 3-phosphate → 1,2-Diacyl-sn-glycerol (ditetradecanoyl, n-C14:0) + Phosphate  (cytosol)
   Genes: k79_171_1

99. Diacylglycerol kinase (n-C16:0), EC 2.7.1.107
   1,2-Diacyl-sn-glycerol (dihexadecanoyl, n-C16:0) + ATP → ADP + H+ + 1,2-dihexadecanoyl-sn-glycerol 3-phosphate  (cytosol)
   Genes: k79_74_52

100. CDP-diacylglycerol synthetase (n-C16:0), EC 2.7.7.41
   CTP + H+ + 1,2-dihexadecanoyl-sn-glycerol 3-phosphate → CDP-1,2-dihexadecanoylglycerol + Diphosphate  (cytosol)
   Genes: k79_56_50

101. Phosphatidate phosphatase (n-C16:0), EC 3.1.3.4
   H2O + 1,2-dihexadecanoyl-sn-glycerol 3-phosphate → 1,2-Diacyl-sn-glycerol (dihexadecanoyl, n-C16:0) + Phosphate  (cytosol)
   Genes: k79_171_1

102. Diacylglycerol kinase (n-C18:0)
   1,2-Diacyl-sn-glycerol (dioctadecanoyl, n-C18:0) + ATP → ADP + H+ + 1,2-dioctadecanoyl-sn-glycerol 3-phosphate  (cytosol)
   Genes: k79_74_52

103. CDP-diacylglycerol synthetase (n-C18:0), EC 2.7.7.41
   CTP + H+ + 1,2-dioctadecanoyl-sn-glycerol 3-phosphate → CDP-1,2-dioctadecanoylglycerol + Diphosphate  (cytosol)
   Genes: k79_56_50

104. Phosphatidate phosphatase (n-C18:0)
   H2O + 1,2-dioctadecanoyl-sn-glycerol 3-phosphate → 1,2-Diacyl-sn-glycerol (dioctadecanoyl, n-C18:0) + Phosphate  (cytosol)
   Genes: k79_171_1

105. Diacylglycerol kinase (n-C18:1)
   1,2-Diacyl-sn-glycerol (dioctadec-11-enoyl, n-C18:1) + ATP → ADP + H+ + 1,2-dioctadec-11-enoyl-sn-glycerol 3-phosphate  (cytosol)
   Genes: k79_74_52

106. CDP-diacylglycerol synthetase (n-C18:1), EC 2.7.7.41
   CTP + H+ + 1,2-dioctadec-11-enoyl-sn-glycerol 3-phosphate → CDP-1,2-dioctadec-11-enoylglycerol + Diphosphate  (cytosol)
   Genes: k79_56_50

107. Phosphatidate phosphatase (n-C18:1)
   H2O + 1,2-dioctadec-11-enoyl-sn-glycerol 3-phosphate → 1,2-Diacyl-sn-glycerol (dioctadec-11-enoyl, n-C18:1) + Phosphate  (cytosol)
   Genes: k79_171_1

Subsystem: Glycerophospholipid metabolism